One subsystem of ftinit_iMiceBrain_prerefined (BaloniLab/iMiceBrain), a genome-scale metabolic model of Mus musculus: 7 reactions and 10 genes.

1. FAD diphosphatase, EC 3.6.1.18, 3.6.1.9
   H2O + FAD → 2 H+ + Flavin Mononucleotide + AMP  (cytoplasm)
   Genes: Enpp1 or Enpp3

2. Acid phosphatase (FMN), EC 3.1.3.102, 3.1.3.2
   H2O + Flavin Mononucleotide → Orthophosphate + Riboflavin  (cytoplasm)
   Genes: Acp1 or Acp3 or Acp6 or Acp5

3. Riboflavin kinase, EC 2.7.1.26
   ATP + Riboflavin → ADP + H+ + Flavin Mononucleotide  (cytoplasm)
   Genes: Rfk

4. FMN adenylyltransferase, EC 2.7.7.2
   ATP + H+ + Flavin Mononucleotide → Diphosphate + FAD  (cytoplasm)
   Genes: Flad1

5. FAD diphosphatase, EC 3.6.1.18, 3.6.1.9
   H2O + FAD → 2 H+ + AMP + Flavin Mononucleotide  (extracellular)
   Genes: Enpp1

6. Ferroxidase, EC 1.16.3.1
   Oxygen + 4 H+ + 4 Iron (Fe2+) → 2 H2O + 4 Iron (Fe3+)  (cytoplasm)
   Genes: Heph

7. FAD reductase, EC 1.5.1.30, 1.5.1.45
   H+ + NADPH + FAD → NADP+ + FADH2  (cytoplasm)
   Genes: Blvrb

Subsystem: Vitamin B2 metabolism